103621.21 (emmamglass/ProbioticsAndWomensHealth), a genome-scale metabolic model of Actinomyces urogenitalis: subsystems with one or two reactions
The model file names no subsystems; reactions are grouped by the subsystem or pathway that their identifiers have in BiGG, VMH, KEGG or MetaCyc, so a group may be only a fragment of its pathway.
Gene identifiers with a prefix, such as ahw:NCTC11636_00345, appear to be sequence matches in KEGG and can belong to other species.

glycerol degradation V
1. Phosphoenolpyruvate:glycerone phosphotransferase, EC 2.7.1.121
   Glycerone + Phosphoenolpyruvate → Pyruvate + Glycerone-phosphate  (cytosol)
   Genes: ahw:NCTC11636_00345 or mmed:Mame_02107 or aja:AJAP_06325 or ard:AXF14_08580 or ahw:NCTC11636_00344 or ard:AXF14_05305

Penicillin and cephalosporin biosynthesis
1. Cephalosporin-C acetylhdrolase, EC 3.1.1.41
   Cephalosporin C + H2O ⇌ Deacetylcephalosporin C + Acetate + H+  (cytosol)
   Genes: actz:CWT12_10765 or cfl:Cfla_0926

Caprolactam degradation
1. epsilon-Caprolactone lactonohydrolase, EC 3.1.1.-, 3.1.1.17
   2-Oxepanone + H2O → 6-Hydroxyhexanoate + H+  (cytosol)
   Genes: cai:Caci_2071 or bgp:BGL_1c32620
2. N-cyclohexylformamide hydro-lyase, EC 4.2.1.103
   N-Cyclohexylformamide + H+ ⇌ Cyclohexyl isocyanide + H2O  (cytosol)
   Genes: pdh:B9T62_08760

pyruvate fermentation to acetate and lactate I
1. Pyruvate Dehydrogenase, EC 1.2.1.-, 1.2.1.M10, 1.2.4.1
   NAD + CoA + Pyruvate ⇌ Acetyl-CoA + NADH + CO2  (cytosol)
   Genes: ard:AXF14_09790 or ard:AXF14_10010 or ntp:CRH09_11370 or cthm:CFE_2278

molybdenum cofactor biosynthesis
1. ATP:molybdopterin adenylyltransferase, EC 2.7.7.75
   Molybdopterin + ATP ⇌ 5'-O-{[({[(5aR,8R,9aR)-2-amino-4-oxo-6-sulfanyl-7-sulfido-3,5,5a,8,9a,10-hexahydro-4H-pyrano[3,2-g]pteridin-8-yl]methoxy}phosphinato)oxy]phosphinato}adenosine + PPi  (cytosol)
   Genes: dru:Desru_0756
2. Adenylyl-Molybdopterin:Molybdate Molybdate Transferase (Amp-Forming), EC 2.10.1.1
   Molybdate + 5'-O-{[({[(5aR,8R,9aR)-2-amino-4-oxo-6-sulfanyl-7-sulfido-3,5,5a,8,9a,10-hexahydro-4H-pyrano[3,2-g]pteridin-8-yl]methoxy}phosphinato)oxy]phosphinato}adenosine + H+ ⇌ Mo-molybdopterin + H2O + AMP  (cytosol)
   Genes: lxl:KDY119_02433 or ahw:NCTC11636_02109 or aai:AARI_04680 or iva:Isova_2221 or ane:AN27039_1908 or git:C6V83_08510

Glycosphingolipid biosynthesis - ganglio series
1. N-Acetyl-D-galactosaminyl-(N-acetylneuraminyl)-D-galactosyl-D- glucosylceramide N-acetylhexosaminohydrolase, EC 3.2.1.52
   GM2 + H2O ⇌ N-Acetyl-beta-D-galactosamine + GM3  (cytosol)
   Genes: air:NCTC12972_01836 or tdf:H9L22_13945

Biosynthesis of unsaturated fatty acids
1. rxn07573, EC 1.1.1.-
   3-Oxostearoyl-CoA + NADPH + H+ ⇌ 3-Hydroxystearoyl-CoA + NADP  (cytosol)
   Genes: pbv:AR543_00465 or dwd:DSCW_59070 or dwd:DSCW_59060 or asla:NCTC11923_01676 or acq:AM609_09355

C5-Branched dibasic acid metabolism
1. Itaconate--CoA ligase (ADP-forming), EC 6.2.1.5
   Itaconate + ATP + CoA ⇌ Itaconyl-CoA + ADP + Phosphate  (cytosol)
   Genes: ard:AXF14_00935 or ard:AXF14_00930

Cyanoamino acid metabolism
1. (R)-Prunasin beta-D-glucohydrolase, EC 3.2.1.118
   H2O + (R)-Prunasin ⇌ Mandelonitrile + ALPHA-D-GLUCOSE  (cytosol)
   Genes: now:GBF35_11770 or mfol:DXT68_14260 or ard:AXF14_09230 or noa:BKM31_32915 or acq:AM609_12760 or actz:CWT12_09785
2. amygdalin beta-glucosidase, EC 3.2.1.117
   (R)-Prunasin + ALPHA-D-GLUCOSE ⇌ (R)-Amygdalin + H2O  (cytosol)
   Genes: now:GBF35_11770 or mfol:DXT68_14260 or ard:AXF14_09230 or noa:BKM31_32915 or acq:AM609_12760 or actz:CWT12_09785

Fluorobenzoate degradation
1. 5-fluoromuconolactone lactonohydrolase, EC 3.1.1.45
   5-Fluoromuconolactone + H2O ⇌ F- + 2 H+ + Maleylacetate  (cytosol)
   Genes: llu:AKJ09_01258 or aca:ACP_3300
2. 4-fluoromuconolactone lactonohydrolase, EC 3.1.1.45
   4-Fluoromuconolactone + H2O ⇌ 2 H+ + F- + Maleylacetate  (cytosol)
   Genes: llu:AKJ09_01258 or aca:ACP_3300

Toluene degradation
1. Dienelactone Hydrolase, EC 3.1.1.45
   2-Chloro-5-methyl-cis-dienelactone + H2O ⇌ 2-Chloro-5-methylmaleylacetate + H+  (cytosol)
   Genes: llu:AKJ09_01258 or aca:ACP_3300
2. Dienelactone Hydrolase, EC 3.1.1.45
   3-Chloro-2-methylmaleylacetate + H+ → 3-Chloro-2-methyldienelactone + H2O  (cytosol)
   Genes: llu:AKJ09_01258 or aca:ACP_3300

beta-alanine biosynthesis II
1. Propionate--Coa Ligase, EC 6.2.1.1, 6.2.1.17
   ATP + CoA + Propionate → Propionyl-CoA + PPi + AMP + H+  (cytosol)
   Genes: lok:Loa_02491

lactose degradation II
1. 3-Ketolactose Hydrolase, EC 3.2.1.23
   3-Ketolactose + H2O ⇌ 3-Keto-beta-D-galactose + beta-D-Glucose  (cytosol)
   Genes: ttj:TTHB032 or ahw:NCTC11636_01168 or ahw:NCTC11636_00104

superpathway of cytosolic glycolysis (plants), pyruvate dehydrogenase and TCA cycle
1. 2-Oxoglutarate dehydrogenase complex, EC 1.2.1.M9, 1.2.4.2, 1.8.1.4
   NAD + CoA + 2-Oxoglutarate ⇌ NADH + CO2 + Succinyl-CoA  (cytosol)
   Genes: ard:AXF14_10010 or aos:AXE84_10450 or ntp:CRH09_11370 or ard:AXF14_01190 or cthm:CFE_2278

N-Glycan biosynthesis
1. GDPmannose:dolichyl-phosphate O-beta-D-mannosyltransferase, EC 2.4.1.83
   Dolichyl phosphate + H+ + GDP-mannose ⇌ Dolichyl phosphate D-mannose + GDP  (cytosol)
   Genes: hals:D7D81_14135 or fnu:FN1094 or acq:AM609_06675 or agv:OJF2_49760 or syh:Syncc8109_2476 or mba:Mbar_A1132 or mich:FJK98_17870

Ether lipid metabolism
1. R07385, EC 3.1.4.4
   Plasmenylethanolamine + H2O ⇌ Aminoethanol + 2-Acyl-1-(1-alkenyl)-sn-glycero-3-phosphate + H+  (cytosol)
   Genes: fsi:Flexsi_0525

D-Alanine metabolism
1. ALAR, EC 5.1.1.1
   L-Alanine ⇌ D-Alanine  (cytosol)
   Genes: rrs:RoseRS_2559 or acq:AM609_02195
2. ALAALAr, EC 6.3.2.4
   2 D-Alanine + ATP → Ala-Ala + ADP + Phosphate + H+  (cytosol)
   Genes: ppv:NJ69_13580 or acq:AM609_14255 or acq:AM609_04650

Biosynthesis of ansamycins
1. 1-deoxy-1-imino-D-erythrose 4-phosphate synthase, EC 2.2.1.1
   Aminofructose 6-phosphate + ribose-5-phosphate ⇌ Iminoerythrose 4-phosphate + Sedoheptulose7-phosphate  (cytosol)
   Genes: actc:CHIBA101_0519 or apv:Apar_0129

Carbon fixation in photosynthetic organisms
1. Transketolase, Putative, EC 2.2.1.1
   D-fructose-6-phosphate + Glyceraldehyde3-phosphate ⇌ D-Erythrose4-phosphate + D-Xylulose5-phosphate  (cytosol)
   Genes: actc:CHIBA101_0519 or apv:Apar_0129
2. Sedoheptulose 1,7-Bisphosphate D-Glyceraldehyde-3-Phosphate-Lyase, EC 4.1.2.-, 4.1.2.13
   Glycerone-phosphate + D-Erythrose4-phosphate ⇌ Sedoheptulose 1,7-bisphosphate  (cytosol)
   Genes: acq:AM609_00940

Chloroalkane and chloroalkene degradation
1. Reduced Ferredoxin:Acetylene Oxidoreductase (Atp-Hydrolysing), EC 1.18.6.1
   Ethyne + H2O + ATP + H+ + Reducedferredoxin ⇌ Ethylene + ADP + Phosphate + Oxidizedferredoxin  (cytosol)
   Genes: rpt:Rpal_2597 or rsq:Rsph17025_0774
2. cis-3-Chloro-2-propene-1-ol:NAD+ oxidoreductase, EC 1.1.1.1
   cis-3-Chloro-2-propene-1-ol + NAD ⇌ cis-3-Chloroallyl aldehyde + NADH + H+  (cytosol)
   Genes: blo:BL1090 or ret:RHE_CH00460 or sauo:BV401_09085

Butanoate metabolism
1. 4-hydroxybutanoate:NADP+ oxidoreductase, EC 1.1.1.-, 1.1.1.co, 1.2.1.16
   4-Oxobutanoate + NADPH + H+ ⇌ 4-Hydroxybutanoate + NADP  (cytosol)
   Genes: arth:C3B78_04785 or actc:CHIBA101_0680
2. (S)-2-Hydroxy-2-Methyl-3-Oxobutanoate Carboxy-Lyase, EC 4.1.1.5
   H+ + (2S)-2-hydroxy-2-methyl-3-oxobutanoate → (-)-acetoin + CO2  (cytosol)
   Genes: ard:AXF14_05015

Aminoacyl-tRNA biosynthesis
1. Glu-Trna(Gln):L-Glutamine Amido-Ligase(Adp-Forming), EC 6.3.5.7
   Glu-tRNA(Gln) + H2O + ATP + L-Glutamine ⇌ Gln-tRNA(Gln) + ADP + Phosphate + L-Glutamate + H+  (cytosol)
   Genes: ard:AXF14_00415 or aos:AXE84_00950 or ard:AXF14_00410
2. Asp-tRNA(Asn):L-glutamine amido-ligase (ADP-forming), EC 6.3.5.6
   Asn-tRNA(Asn) + ADP + Phosphate + L-Glutamate + 2 H+ ⇌ Asp-tRNA(Asn) + H2O + ATP + L-Glutamine  (cytosol)
   Genes: ard:AXF14_00415 or aos:AXE84_00950 or ard:AXF14_00410

Metabolism of xenobiotics by cytochrome P450
1. Trichloroethanol:NAD+ oxidoreductase, EC 1.1.1.1
   Chloral hydrate + NADH + H+ ⇌ Trichloroethanol + H2O + NAD  (cytosol)
   Genes: blo:BL1090 or ret:RHE_CH00460 or sauo:BV401_09085
2. 1,2-Dihydronaphthalene-1,2-diol dehydrogenase, EC 1.3.1.20
   1,2-Dihydronaphthalene-1,2-diol + NADP → 1,2-Naphthalenediol + NADPH + H+  (cytosol)
   Genes: ppy:PPE_00921

Naphthalene degradation
1. Alcohol:Nad+ Oxidoreductase, EC 1.1.1.1
   (2-Naphthyl)methanol + NAD ⇌ 2-Naphthaldehyde + NADH + H+  (cytosol)
   Genes: blo:BL1090 or ret:RHE_CH00460 or sauo:BV401_09085
2. 1-Hydroxymethylnaphthalene:Nad+ Oxidoreductase, EC 1.1.1.1
   1-Naphthalenemethanol + NAD ⇌ 1-Naphthaldehyde + NADH + H+  (cytosol)
   Genes: blo:BL1090 or ret:RHE_CH00460 or sauo:BV401_09085

Retinol metabolism
1. Retinol Dehydrogenase, EC 1.1.1.1, 1.1.1.105
   Retinol + NAD ⇌ Retinal + NADH + H+  (cytosol)
   Genes: blo:BL1090 or ret:RHE_CH00460 or sauo:BV401_09085

superpathway of (Kdo)2-lipid A biosynthesis
1. D-Arabinose-5-Phosphate Aldose-Ketose-Isomerase, EC 5.3.1.13
   D-Ribulose5-phosphate ⇌ D-Arabinose5-phosphate  (cytosol)
   Genes: metr:BSY238_981

Lipoic acid metabolism
1. octanoyl-[acp]:protein N6-octanoyltransferase, EC 2.3.1.181
   Apoprotein + Octanoyl-ACP ⇌ Protein N6-(octanoyl)lysine + H+ + ACP  (cytosol)
   Genes: ard:AXF14_09995

unsaturated, even numbered fatty acid beta-oxidation
1. Atech2, EC 4.2.1.119, 4.2.1.17, 4.2.1.55
   3-Hydroxybutanoyl-CoA ⇌ H2O + Crotonyl-CoA  (cytosol)
   Genes: dex:HWD60_13890

Butirosin and neomycin biosynthesis
1. FMN reductase, EC 1.5.1.-, 1.5.1.29, 1.5.1.38
   NADPH + FMN + H+ ⇌ NADP + FMNH2  (cytosol)
   Genes: ard:AXF14_01085 or actz:CWT12_11885

Styrene degradation
1. Acrylamidase, EC 3.5.1.4
   Acrylamide + H2O → Acrylate + NH3  (cytosol)
   Genes: mvq:MYVA_1393 or lagg:B0E33_10030
2. rxn03704, EC 1.13.11.2
   3-Vinylcatechol + O2 → 2-Hydroxy-6-oxoocta-2,4,7-trienoate + H+  (cytosol)
   Genes: ard:AXF14_02370

enterobacterial common antigen biosynthesis
1. Udp-N-Acetyl-D-Glucosamine:Undecaprenyl-Phosphate N-Acetyl-D-Glucosamine Phosphotransferase, EC 2.7.8.33
   UDP-N-acetylglucosamine + Undecaprenylphosphate ⇌ Undecaprenyl diphospho N-acetyl-glucosamine + UMP  (cytosol)
   Genes: gme:Gmet_2161 or ard:AXF14_07670 or now:GBF35_33210

cyanate degradation
1. Carbonic acid hydro-lyase, EC 4.2.1.1
   H+ + H2CO3 ⇌ H2O + CO2  (cytosol)
   Genes: actc:CHIBA101_0720

Taurine and hypotaurine metabolism
1. Acetate Kinase (Ec:2.7.2.1), EC 2.7.2.15
   ATP + Acetate ⇌ Acetylphosphate + ADP  (cytosol)
   Genes: air:NCTC12972_01371
2. Acetyl-Coa:Phosphate Acetyltransferase, EC 2.3.1.8
   Phosphate + Acetyl-CoA ⇌ CoA + Acetylphosphate  (cytosol)
   Genes: aos:AXE84_01725

fatty acid beta-oxidation II (peroxisome)
1. Acyl-Coa Oxidase, EC 1.3.3.6
   Hexanoyl-CoA + O2 → H2O2 + (2E)-Hexenoyl-CoA  (cytosol)
   Genes: fnu:FN1424

Xylene degradation
1. 4-Methylcatechol:oxygen 2,3-oxidoreductase(decyclizing), EC 1.13.11.2
   4-Methylcatechol + O2 → 2-Hydroxy-5-methyl-cis,cis-muconic semialdehyde + H+  (cytosol)
   Genes: ard:AXF14_02370
2. 3-Methylcatechol:oxygen 2,3-oxidoreductase(decyclizing), EC 1.13.11.2
   3-Methylcatechol + O2 → 2-Hydroxy-6-oxo-hept-2,4-dienoate + H+  (cytosol)
   Genes: ard:AXF14_02370

Puromycin biosynthesis
1. rxn03942, EC 2.3.-.-
   N6,N6,O-Trimethylpuromycin-5'-phosphate + Acetyl-CoA → N-Acetyl-N6,N6,O-tridemethylpuromycin-5'-phosphate + CoA + H+  (cytosol)
   Genes: ag:AAA64928

Polyketide sugar unit biosynthesis
1. Dtdp-3-Amino-3,4,6-Trideoxy-D-Glucose:2-Oxoglutarate Aminotransferase, EC 2.6.1.-
   dTDP-3-oxo-4,6-dideoxy-D-glucose + L-Glutamate ⇌ dTDP-3-amino-3,4,6-trideoxy-D-glucose + 2-Oxoglutarate  (cytosol)
   Genes: plat:C6W10_35925

Biosynthesis of type II polyketide products
1. R09354
   Plicamycin → 4'-keto-mithramycin + 2 H+  (cytosol)
   Genes: ag:CAK50787

superpathway of seleno-compound metabolism
1. O3-Acetyl-L-serine acetate-lyase (adding hydrogen sulfide), EC 2.5.1.47
   O-Acetyl-L-serine + Selenide ⇌ Acetate + Selenocysteine  (cytosol)
   Genes: acq:AM609_08745

Synthesis and degradation of ketone bodies
1. 3-Hydroxybutanoate:Nad+ Oxidoreductase, Glyoxysome, EC 1.1.1.30
   (R)-3-Hydroxybutanoate + NAD ⇌ Acetoacetate + NADH + H+  (cytosol)
   Genes: hyc:E5678_14285

trehalose degradation I (low osmolarity)
1. R06113, EC 3.2.1.122, 3.2.1.93
   H2O + Trehalose 6-phosphate ⇌ beta-D-Glucose + beta-D-Glucose 6-phosphate  (cytosol)
   Genes: acq:AM609_08450

Steroid hormone biosynthesis
1. Estrone 3-sulfate sulfohydrolase, EC 3.1.6.1, 3.1.6.2
   Estrone 3-sulfate + H2O → Estrone + Sulfate + H+  (cytosol)
   Genes: vir:X953_15095

Monoterpenoid biosynthesis
1. Geranyl-Diphosphate Diphosphate-Lyase [Cyclizing, (-)-Endo-Fenchol-Forming], EC 4.2.3.10
   H2O + Geranyldiphosphate ⇌ Fenchyl alcohol + PPi + H+  (cytosol)

4-aminophenol degradation
1. benzene-1,4-diol synthase, EC 3.5.4.-
   p-Aminophenol + H2O + H+ ⇌ NH3 + Quinol  (cytosol)

Bisphenol degradation
1. aryl-ester hydrolase, EC 3.1.1.-, 3.1.1.2
   4-Hydroxyphenylacetate + H2O ⇌ Acetate + Quinol  (cytosol)

nitrate reduction I (denitrification)
1. Trans-Rxn0-239.Cp
   Nitrate [extracellular] + Nitrite [extracellular] ⇌ Nitrite [cytosol] + Nitrate [cytosol]

superpathway of phospholipid biosynthesis I (bacteria)
1. Rxnqt-4383.M, EC 2.3.1.15
   Glycerol-3-phosphate + strcoa ⇌ 1-octadecanoyl-sn-glycerol 3-phosphate + CoA  (cytosol)

iron reduction and absorption
1. RXN-9458.ce
   2 Fe2+ [extracellular] ⇌ 2 Fe2+ [cytosol]

L-lysine biosynthesis I
1. L-Aspartate-4-Semialdehyde Hydro-Lyase (Adding Pyruvate And Cyclizing), EC 4.2.1.52
   Pyruvate + L-Aspartate4-semialdehyde → Dihydrodipicolinate + 2 H2O + H+  (cytosol)

poly(ribitol phosphate) wall teichoic acid biosynthesis I (B. subtilis)
1. Udp-N-Acetyl-D-Mannosamine:N-Acetyl-Beta-D-Glucosaminyldiphosphoundecaprenol Beta-1,4-N-Acetylmannosaminyltransferase, EC 2.4.1.187
   Undecaprenyl diphospho N-acetyl-glucosamine + UDP-N-acetyl-D-mannosamine ⇌ N-Acetyl-beta-D-mannosaminyl-1,4-N-acetyl-D- glucosaminyldiphosphoundecaprenol + UDP  (cytosol)

9-decynoate biosynthesis
1. acyl-[acyl-carrier-protein] synthetase  (n-C10:0), EC 6.2.1.20
   Decanoate + ATP + ACP ⇌ PPi + AMP + H+ + Decanoyl-ACP  (cytosol)

rubber biosynthesis
1. Farnesyl Diphosphate:Isopentenyl Diphosphate Farnesyl Cistransferase, EC 2.5.1.-
   Isopentenyldiphosphate + Farnesyldiphosphate → trans,trans,cis-Geranylgeranyl diphosphate + PPi + H+  (cytosol)

methylerythritol phosphate pathway I
1. (E)-4-hydroxy-3-methylbut-2-en-1-yl diphosphate reductase, EC 1.17.1.2
   H2O + DMAPP + NAD(P)+ ⇌ H+ + 1-Hydroxy-2-methyl-2-butenyl 4-diphosphate + NADH-P-OR-NOP  (cytosol)

oleoresin monoterpene volatiles biosynthesis
1. (-)-Beta-Phellandrene Synthase, EC 4.2.3.52
   Geranyldiphosphate → PPi + H+ + (-)-beta-Phellandrene  (cytosol)

capsaicin biosynthesis
1. rxn41088_c
   Isobutyryl-CoA + 9 NADPH + 8 H+ + 2 Malonyl-acyl-carrierprotein- ⇌ (E)-8-methyl-6-nonenoate + 5 H2O + 9 NADP + CoA + 2 ACP  (cytosol)
2. RXN-8926
   3 H2O + H+ + Isobutyryl-CoA + 2 Malonyl-acyl-carrierprotein- ⇌ 4 O2 + CoA + 2 ACP + (E)-8-methyl-6-nonenoate  (cytosol)

archaetidylserine and archaetidylethanolamine biosynthesis
1. rxn45744_c
   16 Oxidized-ferredoxins + (2S)-2,3-bis{[(3R,7R,11R)-3,7,11,15-tetramethylhexadecyl]oxy}propyl phosphate ⇌ 2,3-Bis-O-(geranylgeranyl)glycerol 1-phosphate + 16 Reduced-ferredoxins + 16 H+  (cytosol)
2. rxn46348_c, EC 1.3.1.101
   8 NAD(P)+ + (2S)-2,3-bis{[(3R,7R,11R)-3,7,11,15-tetramethylhexadecyl]oxy}propyl phosphate ⇌ 8 H+ + 2,3-Bis-O-(geranylgeranyl)glycerol 1-phosphate + 8 NADH-P-OR-NOP  (cytosol)

1,3-propanediol biosynthesis (engineered)
1. D-glucose transport in via proton symport
   D-Glucose [extracellular] + H+ [extracellular] ⇌ D-Glucose [cytosol] + H+ [cytosol]

assimilatory sulfate reduction II
1. SULFITE-REDUCTASE-FERREDOXIN-RXN, EC 1.8.7.1
   3 H2O + H2S + 6 Oxidized-ferredoxins ⇌ 6 H+ + Sulfite + 6 Reduced-ferredoxins  (cytosol)

nitrogen fixation II (flavodoxin)
1. Reduced Flavodoxin:Dinitrogen Oxidoreductase (Atp-Hydrolysing), EC 1.19.6.1
   H2O + ATP + 7 H+ + N2 + 6 Reduced-flavodoxins ⇌ ADP + Phosphate + 2 NH3 + 6 Oxidized-flavodoxins  (cytosol)

nitrite-dependent anaerobic methane oxidation
1. R09996
   2 NO ⇌ O2 + N2  (cytosol)